Vitamin B2 metabolism in Staphylococcus intermedius
Subsystem of Staphylococcus_intermedius_ATCC_27335 (opencobra/cobratoolbox), a genome-scale metabolic model of Staphylococcus intermedius. It holds 5 reactions and 5 genes.

1. ferroxidase (FERO), EC 1.16.3.1
   4 H+ + O2 + 4 Fe2+ → 2 H2O + 4 Fe3+  (cytosol)
   Genes: g.31991.CDS.897

2. flavin reductase (NAD) (FLVRx), EC 1.5.1.36, 1.5.1.41
   H+ + NADH + Riboflavin → NAD+ + Reduced riboflavin  (cytosol)
   Genes: g.31991.CDS.882

3. GTP diphosphokinase (GTPDPK), EC 2.7.6.5
   ATP + GTP → H+ + AMP + Guanosine 3-diphosphate 5-triphosphate  (cytosol)
   Genes: g.31991.CDS.1051 or g.31991.CDS.1151

4. riboflavin kinase (RBFK), EC 2.7.1.26
   ATP + Riboflavin → H+ + ADP + FMN  (cytosol)
   Genes: g.31991.CDS.1280 and g.31991.CDS.1280

5. FMN adenylyltransferase (FMNAT), EC 2.7.7.2
   H+ + ATP + FMN → Diphosphate + FAD  (cytosol)
   Genes: g.31991.CDS.1280 and g.31991.CDS.1280

Genes: g.31991.CDS.897, g.31991.CDS.882, g.31991.CDS.1280, g.31991.CDS.1051, g.31991.CDS.1151